One subsystem of kegg_model (ArnaudBelcour/kegg2bipartitegraph), a genome-scale metabolic model of an organism or community that the file does not name: 1570 reactions and 1518 genes (part 4 of 7).

622. (S)-1-phenylethanol:NAD+ oxidoreductase
   (S)-1-Phenylethanol + NAD+ => Acetophenone + NADH + H+  (cytosol)
   Genes: K14746

623. 2-furoyl-CoA:(acceptor) 5-oxidoreductase (hydroxylating)
   2-Furoyl-CoA + Acceptor + H2O => S-(5-Hydroxy-2-furoyl)-CoA + Reduced acceptor  (cytosol)
   Genes: K16877 or K16878 or K16879

624. R10211
   S-(5-Hydroxy-2-furoyl)-CoA + H2O => 2-Oxoglutaryl-CoA  (cytosol)

625. RXN-13098
   2-Oxoglutaryl-CoA + H2O => 2-Oxoglutarate + CoA  (cytosol)
   Genes: K16880

626. D-glyceraldehyde:acceptor oxidoreductase (FAD-containing)
   D-Glyceraldehyde + H2O + Acceptor => D-Glycerate + Reduced acceptor  (cytosol)
   Genes: K18020 or K18021 or K18022

627. 6-oxo-1,4,5,6-tetrahydronicotinate amidohydrolase
   6-Oxo-1,4,5,6-tetrahydronicotinate + 2 H2O => 2-Formylglutarate + Ammonia  (cytosol)
   Genes: K15358

628. (S)-2-hydroxymethylglutarate:NAD+ oxidoreductase
   2-Formylglutarate + NADH + H+ => (S)-2-(Hydroxymethyl)glutarate + NAD+  (cytosol)
   Genes: K19647

629. rxn07776
   (S)-2-(Hydroxymethyl)glutarate => 2-Methyleneglutarate + H2O  (cytosol)

630. 2-methyleneglutarate carboxy-methylenemethylmutase
   2-Methyleneglutarate => Methylitaconate  (cytosol)
   Genes: K20450

631. methylitaconate Delta2-Delta3-isomerase
   Methylitaconate => 2,3-Dimethylmaleate  (cytosol)
   Genes: K20451

632. (2R,3S)-2,3-dimethylmalate hydro-lyase (dimethylmaleate-forming)
   2,3-Dimethylmaleate + H2O => (2R,3S)-2,3-Dimethylmalate  (cytosol)
   Genes: K20452 or K20453

633. 2,3-dimethylmalate pyruvate-lyase
   (2R,3S)-2,3-Dimethylmalate => Propanoate + Pyruvate  (cytosol)
   Genes: K20454

634. 15,17(3)-seco-F430-17(3)-acid cyclo-ligase (ADP-forming)
   15,17(3)-Seco-F430-17(3)-acid + ATP => Coenzyme F430 + ADP + Orthophosphate  (cytosol)
   Genes: K21612

635. R13473
   3-Oxo-4,17-pregnadiene-20-carboxyl-CoA + H2O => 17-Hydroxy-3-oxo-4-pregnene-20-carboxyl-CoA  (cytosol)
   Genes: K25621 or K25622

636. R13474
   17-Hydroxy-3-oxo-4-pregnene-20-carboxyl-CoA => Androstenedione + Propanoyl-CoA  (cytosol)
   Genes: K25623

637. propanoyl-CoA:NAD+ oxidoreductase
   Propanoyl-CoA + NAD+ => Propenoyl-CoA + NADH + H+  (cytosol)
   Genes: K20143

638. propanoyl-CoA:NADP+ 2-oxidoreductase;
   Propanoyl-CoA + NADP+ => Propenoyl-CoA + NADPH + H+  (cytosol)
   Genes: K14469 or K15020 or K19745

639. propanoyl-CoA:carbon-dioxide ligase (ADP-forming)
   ATP + Propanoyl-CoA + HCO3- => ADP + Orthophosphate + (S)-Methylmalonyl-CoA  (cytosol)
   Genes: K01964 or K01965 or K01966 or K11263 or K15036 or K15037 or K15052 or K18472 or K18603 or K18604 or K18605 or K19312 or K22568 or K27094 or K27095

640. R13465
   3-Oxocholest-4,24-dien-26-oyl-CoA + H2O => 24-Hydroxy-3-oxocholest-4-en-26-oyl-CoA  (cytosol)

641. R13466
   24-Hydroxy-3-oxocholest-4-en-26-oyl-CoA + NAD+ => 3,24-Dioxocholest-4-en-26-oyl-CoA + NADH + H+  (cytosol)

642. 3-oxochol-4-en-24-oyl-CoA:propanoyl-CoA C-acyltransferase
   3,24-Dioxocholest-4-en-26-oyl-CoA + CoA => 3-Oxochol-4-en-24-oyl-CoA + Propanoyl-CoA  (cytosol)
   Genes: K00632

643. glutaconyl-1-CoA carboxy-lyase;
   Glutaconyl-1-CoA => Crotonoyl-CoA + CO2  (cytosol)
   Genes: K01615 or K20509 or K23351 or K23352

644. rxn03781
   Aminoparathion + H2O => Diethylthiophosphoric acid + 4-Hydroxyaniline  (cytosol)

645. 4-hydroxybenzoylformate carboxy-lyase
   4-Hydroxyphenylglyoxylate => 4-Hydroxybenzaldehyde + CO2  (cytosol)
   Genes: K01576

646. monocyclic monoterpene ketone monooxygenase
   (1R,4R)-Dihydrocarvone + NADPH + Oxygen + H+ => (4R,7R)-4-Isopropenyl-7-methyl-2-oxo-oxepanone + NADP+ + H2O  (cytosol)

647. monoterpene epsilon-lactone hydrolase
   (4R,7R)-4-Isopropenyl-7-methyl-2-oxo-oxepanone + H2O => (3R)-6-Hydroxy-3-isopropenyl-heptanoate  (cytosol)
   Genes: K14731

648. rxn04260
   (3R)-6-Hydroxy-3-isopropenyl-heptanoate => (3R)-3-Isopropenyl-6-oxoheptanoate  (cytosol)

649. (3R)-3-isopropenyl-6-oxoheptanoate:CoA ligase (ADP-forming)
   (3R)-3-Isopropenyl-6-oxoheptanoate + CoA + ATP => (3R)-3-Isopropenyl-6-oxoheptanoyl-CoA + H2O + ADP + Orthophosphate  (cytosol)

650. (3R)-3-isopropenyl-6-oxoheptanoate:CoA ligase (AMP-forming)
   (3R)-3-Isopropenyl-6-oxoheptanoate + CoA + ATP => (3R)-3-Isopropenyl-6-oxoheptanoyl-CoA + H2O + AMP + Diphosphate  (cytosol)

651. R13485
   (2E)-7-Carboxy-4-methyl-5-oxohept-2-enoyl-CoA + H2O => 7-Carboxy-3-hydroxy-4-methyl-5-oxoheptanoyl-CoA  (cytosol)
   Genes: K28232

652. R13486
   7-Carboxy-3-hydroxy-4-methyl-5-oxoheptanoyl-CoA => 7-Carboxy-4-methyl-3,5-dioxoheptanoyl-CoA  (cytosol)

653. R13487
   7-Carboxy-4-methyl-3,5-dioxoheptanoyl-CoA + CoA => 5-Carboxy-2-methyl-3-oxopentanoyl-CoA + Acetyl-CoA  (cytosol)

654. R13488
   5-Carboxy-2-methyl-3-oxopentanoyl-CoA => Propanoyl-CoA + Succinyl-CoA  (cytosol)

655. 2,3-dihydroxybenzoate carboxy-lyase
   2,3-Dihydroxybenzoate => Catechol + CO2  (cytosol)
   Genes: K14333

656. 2,3-dihydroxybenzoate:oxygen 3,4-oxidoreductase (decyclizing)
   2,3-Dihydroxybenzoate + Oxygen => 3-Carboxy-2-hydroxymuconate semialdehyde  (cytosol)
   Genes: K10621

657. NADPH:oxygen oxidoreductase
   (1R,4S)-Iso-dihydrocarvone + NADPH + Oxygen + H+ => (4S,7R)-4-Isopropenyl-7-methyl-2-oxo-oxepanone + NADP+ + H2O  (cytosol)

658. 4-isopropenyl-7-methyloxepan-2-one lactonohydrolase
   (4S,7R)-4-Isopropenyl-7-methyl-2-oxo-oxepanone + H2O => (3S)-6-Hydroxy-3-isopropenyl-heptanoate  (cytosol)
   Genes: K14731

659. rxn04261
   (3S)-6-Hydroxy-3-isopropenyl-heptanoate => (3S)-3-Isopropenyl-6-oxoheptanoate  (cytosol)

660. rxn04263
   (3S)-3-Isopropenyl-6-oxoheptanoate => (3S)-3-Isopropenyl-6-oxoheptanoyl-CoA  (cytosol)

661. glycerol:NADP+ oxidoreductase (D/L-glyceraldehyde-forming)
   L-Glyceraldehyde + NADPH + H+ => Glycerol + NADP+  (cytosol)
   Genes: K18107

662. 2-dehydro-3-deoxy-L-galactonate:NAD+ 5-oxidoreductase
   2-Dehydro-3-deoxy-L-galactonate + NAD+ => (4S)-4,6-Dihydroxy-2,5-dioxohexanoate + NADH + H+  (cytosol)
   Genes: K28749

663. isocitrate:NAD+ oxidoreductase (decarboxylating)
   Isocitrate + NAD+ => 2-Oxoglutarate + CO2 + NADH + H+  (cytosol)
   Genes: K00030 or K17753

664. (+)-camphor,reduced-putidaredoxin:oxygen oxidoreductase (5-hydroxylating)
   Reduced putidaredoxin + (+)-Camphor + Oxygen => (+)-exo-5-Hydroxycamphor + Oxidized putidaredoxin + H2O  (cytosol)
   Genes: K21569 or K21570 or K26398

665. 5-exo-hydroxycamphor:NAD+ oxidoreductase
   (+)-exo-5-Hydroxycamphor + NAD+ => (+)-Bornane-2,5-dione + NADH + H+  (cytosol)
   Genes: K19649

666. rxn03591
   4-Aminobenzenesulfonate + Oxygen + 2 H+ => 4-Sulfocatechol + Ammonia  (cytosol)

667. rxn03590
   4-Sulfocatechol + Oxygen => 3-Sulfomuconate  (cytosol)

668. 4-sulfolactone lyase
   3-Sulfomuconate => 4-Sulfolactone  (cytosol)

669. 4-sulfomuconolactone sulfohydrolase
   4-Sulfolactone + H2O => HSO3- + 2-Maleylacetate + H+  (cytosol)
   Genes: K20990

670. rxn11655
   Fluorene + Oxygen + NADH + H+ => (+)-(3S,4R)-cis-3,4-Dihydroxy-3,4-dihydrofluorene + NAD+  (cytosol)
   Genes: K14578 or K14579 or K14580 or K14581

671. rxn07611
   (+)-(3S,4R)-cis-3,4-Dihydroxy-3,4-dihydrofluorene => 3,4-Dihydroxyfluorene + 2 H+  (cytosol)

672. rxn03710
   3,4-Dihydroxyfluorene + Oxygen => 2-Hydroxy-4-(1-oxo-1,3-dihydro-2H-inden-2-ylidene)-but-2-enoic acid  (cytosol)

673. rxn03827
   2-Hydroxy-4-(1-oxo-1,3-dihydro-2H-inden-2-ylidene)-but-2-enoic acid + H2O => 2-Formyl-1-indanone + Pyruvate  (cytosol)

674. L-homoserine:NADP+ oxidoreductase
   L-Homoserine + NADP+ => L-Aspartate 4-semialdehyde + NADPH + H+  (cytosol)
   Genes: K00003 or K12524 or K12525

675. L-aspartate-4-semialdehyde:NAD+ oxidoreductase
   L-Aspartate 4-semialdehyde + NAD+ + H2O => L-Aspartate + NADH + H+  (cytosol)
   Genes: K15786

676. L-aspartate-4-semialdehyde:NADP+ oxidoreductase (phosphorylating)
   L-Aspartate 4-semialdehyde + Orthophosphate + NADP+ => 4-Phospho-L-aspartate + NADPH + H+  (cytosol)
   Genes: K00133

677. rxn03850
   2 Atrazine + Oxygen => 2 Deisopropylatrazine + 2 Acetone  (cytosol)

678. rxn06935
   Deisopropylatrazine + H2O => Deisopropylhydroxyatrazine + Hydrochloric acid  (cytosol)

679. deisopropylhydroxyatrazine aminohydrolase
   Deisopropylhydroxyatrazine + H2O => N-Ethylammelide + Ammonia  (cytosol)

680. 2,4-dihydroxy-6-(N'-ethyl)amino-1,3,5-triazine ethylaminohydrolase
   N-Ethylammelide + H2O => Cyanuric acid + Ethylamine  (cytosol)

681. cyanuric acid amidohydrolase
   Cyanuric acid + H2O => 1-Carboxybiuret  (cytosol)
   Genes: K03383

682. 1-carboxybiuret amidohydrolase
   1-Carboxybiuret + H2O => Urea-1,3-dicarboxylate + Ammonia  (cytosol)
   Genes: K19837

683. R12334
   Urea-1,3-dicarboxylate => Urea-1-carboxylate + CO2  (cytosol)

684. urea-1-carboxylate amidohydrolase
   Urea-1-carboxylate + H2O => 2 CO2 + 2 Ammonia  (cytosol)
   Genes: K01457 or K14541

685. R12335
   1-Carboxybiuret => Biuret + CO2  (cytosol)

686. biuret amidohydrolase
   Biuret + H2O => Urea-1-carboxylate + Ammonia  (cytosol)
   Genes: K23359

687. rxn03853
   2 Deisopropylatrazine + Oxygen => 2 Deisopropyldeethylatrazine + 2 Acetaldehyde  (cytosol)

688. rxn03855
   Deisopropyldeethylatrazine + H2O => 2-Chloro-4-hydroxy-6-amino-1,3,5-triazine + Ammonia  (cytosol)
   Genes: K05394

689. 4-(ethylamino)-2-hydroxy-6-(isopropylamino)-1,3,5-triazine ethylaminohydrolase
   2-Chloro-4-hydroxy-6-amino-1,3,5-triazine + H2O => Ammelide + Hydrochloric acid  (cytosol)
   Genes: K03382

690. N-isopropylammelide isopropylaminohydrolase
   Ammelide + H2O => Cyanuric acid + Ammonia  (cytosol)
   Genes: K08710

691. 2,3,4,5-tetrahydrodipicolinate:NADP+ 4-oxidoreductase
   2,3,4,5-Tetrahydrodipicolinate + NADP+ + H2O => (2S,4S)-4-Hydroxy-2,3,4,5-tetrahydrodipicolinate + NADPH + H+  (cytosol)
   Genes: K00215

692. R13144
   L-Fucose => beta-L-Fucopyranose  (cytosol)

693. beta-L-fucopyranose:NADP+ 1-oxidoreductase
   beta-L-Fucopyranose + NADP+ => L-Fucono-1,5-lactone + NADPH + H+  (cytosol)
   Genes: K18333

694. L-fucono-1,5-lactone lactonohydrolase
   L-Fucono-1,5-lactone + H2O => L-Fuconate  (cytosol)
   Genes: K07046

695. L-fuconate hydro-lyase
   L-Fuconate => 2-Dehydro-3-deoxy-L-fuconate + H2O  (cytosol)
   Genes: K18334

696. 2-dehydro-3-deoxy-L-fuconate:NAD+ 4-oxidoreductase
   2-Dehydro-3-deoxy-L-fuconate + NAD+ => 2,4-Diketo-3-deoxy-L-fuconate + NADH + H+  (cytosol)
   Genes: K18335

697. L-2,4-diketo-3-deoxyrhamnoate hydrolase
   2,4-Diketo-3-deoxy-L-fuconate + H2O => (S)-Lactate + Pyruvate  (cytosol)
   Genes: K18336

698. 2-dehydro-3-deoxy-L-fuconate (S)-lactaldehyde-lyase (pyruvate-forming)
   2-Dehydro-3-deoxy-L-fuconate => Pyruvate + (S)-Lactaldehyde  (cytosol)
   Genes: K26911

699. (S)-lactaldehyde:NAD+ oxidoreductase
   (S)-Lactaldehyde + NAD+ + H2O => (S)-Lactate + NADH + H+  (cytosol)
   Genes: K07248 or K19266

700. rxn03739
   Dibenzo-p-dioxin + Oxygen + NADH + H+ => 2,2',3-Trihydroxydiphenylether + NAD+  (cytosol)
   Genes: K14599 or K14600 or K22715 or K22716

701. rxn03713
   2,2',3-Trihydroxydiphenylether + Oxygen => 2-Hydroxy-6-oxo-6-(2-hydroxyphenoxy)-hexa-2,4-dienoate  (cytosol)
   Genes: K15749

702. 2-Hydroxy-6-oxo-6-(2-hydroxyphenoxy)-hexa-2,4-dienoate
   2-Hydroxy-6-oxo-6-(2-hydroxyphenoxy)-hexa-2,4-dienoate + H2O => 2-Hydroxymuconate + Catechol  (cytosol)
   Genes: K22717

703. 2,3,5,6-tetrachlorohydroquinone:NAD+ oxidoreductase
   Tetrachlorohydroquinone + NAD+ => Chloranil + NADH + H+  (cytosol)
   Genes: K21607

704. pyridoxine:NADP+ 4-oxidoreductase
   Pyridoxine + NADP+ => Pyridoxal + NADPH + H+  (cytosol)
   Genes: K05275

705. atrazine chlorohydrolase
   Atrazine + H2O => Hydroxyatrazine + Hydrochloric acid  (cytosol)
   Genes: K05394

706. 4-(ethylamino)-2-hydroxy-6-(isopropylamino)-1,3,5-triazine ethylaminohydrolase
   Hydroxyatrazine + H2O => N-Isopropylammelide + Ethylamine  (cytosol)
   Genes: K03382

707. N-isopropylammelide isopropylaminohydrolase
   N-Isopropylammelide + H2O => Cyanuric acid + Isopropylamine  (cytosol)
   Genes: K08710

708. 3-fluorobenzoate,NADH:oxygen oxidoreductase (1,2-hydroxylating)
   3-Fluorobenzoate + NADH + Oxygen + H+ => 3-Fluorocyclohexadiene-cis,cis-1,2-diol-1-carboxylate + NAD+  (cytosol)
   Genes: K05549 or K05550 or K05784

709. 3-fluorocyclohexadiene-cis,cis-1,2-diol-1-carboxylate:NAD+oxidoreductase (decarboxylating)
   3-Fluorocyclohexadiene-cis,cis-1,2-diol-1-carboxylate + NAD+ => 3-Fluorocatechol + NADH + CO2 + H+  (cytosol)
   Genes: K05783

710. 3-fluorocatechol:oxygen 1,2-oxidoreductase
   3-Fluorocatechol + Oxygen => 2-Fluoro-cis,cis-muconate  (cytosol)
   Genes: K03381

711. 5-fluoromuconolactone lyase (decyclizing)
   2-Fluoro-cis,cis-muconate => 5-Fluoromuconolactone  (cytosol)
   Genes: K01860

712. 5-fluoromuconolactone lactonohydrolase
   5-Fluoromuconolactone + H2O => 2-Maleylacetate + Hydrofluoric acid  (cytosol)
   Genes: K01061

713. D-mannonate:NAD+ 5-oxidoreductase
   D-Mannonate + NAD+ => D-Fructuronate + NADH + H+  (cytosol)
   Genes: K00040

714. rxn06711
   2-Chloro-2,5-dihydro-5-oxofuran-2-acetate => cis-4-Carboxymethylenebut-2-en-4-olide + Hydrochloric acid  (cytosol)

715. 4-carboxymethylenebut-2-en-4-olide lactonohydrolase
   cis-4-Carboxymethylenebut-2-en-4-olide + H2O => 2-Maleylacetate  (cytosol)
   Genes: K01061

716. (S)-limonene,NADH:oxygen oxidoreductase
   (S)-Limonene + NADH + H+ + Oxygen => (4S)-Limonene-1,2-epoxide + NAD+ + H2O  (cytosol)
   Genes: K14733

717. limonene-1,2-epoxide hydrolase
   (4S)-Limonene-1,2-epoxide + H2O => (1R,2R,4S)-Limonene-1,2-diol  (cytosol)
   Genes: K10533

718. (1R,2R,4S)-menth-8-ene-1,2-diol:NAD+ 2-oxidoreductase
   (1R,2R,4S)-Limonene-1,2-diol + NAD+ => (1R,4S)-1-Hydroxy-2-oxolimonene + NADH + H+  (cytosol)

719. (1R,4S)-1-hydroxymenth-8-en-2-one,NADPH:oxygen oxidoreductase
   (1R,4S)-1-Hydroxy-2-oxolimonene + NADPH + Oxygen + H+ => (4S)-7-Hydroxy-4-isopropenyl-7-methyl-2-oxo-oxepanone + NADP+ + H2O  (cytosol)

720. R09391
   (4S)-7-Hydroxy-4-isopropenyl-7-methyl-2-oxo-oxepanone => (3S)-3-Isopropenyl-6-oxoheptanoate  (cytosol)

721. N-cyclohexylformamide hydro-lyase
   N-Cyclohexylformamide => Cyclohexyl isocyanide + H2O  (cytosol)
   Genes: K18199

722. cis-2-chloro-4-carboxymethylenebut-2-en-1,4-olide cis-trans-isomerase
   cis-2-Chloro-4-carboxymethylenebut-2-en-1,4-olide => trans-2-Chloro-4-carboxymethylenebut-2-en-1,4-olide  (cytosol)

723. 4-hydroxybutanoate:CoA ligase (ADP-forming)
   4-Hydroxybutanoic acid + ATP + CoA => 4-Hydroxybutyryl-CoA + ADP + Orthophosphate  (cytosol)
   Genes: K18593

724. 4-hydroxybutanoyl-CoA hydro-lyase
   4-Hydroxybutyryl-CoA => Crotonoyl-CoA + H2O  (cytosol)
   Genes: K14534

725. 1D-chiro-inositol:NAD+ oxidoreductase
   1D-chiro-Inositol + NAD+ => 1-Keto-D-chiro-inositol + NADH + H+  (cytosol)
   Genes: K00010

726. 2,4,6/3,5-pentahydroxycyclohexanone 2-isomerase
   1-Keto-D-chiro-inositol => 2,4,6/3,5-Pentahydroxycyclohexanone  (cytosol)
   Genes: K06606

727. 2,4,6/3,5-pentahydroxycyclohexanone hydro-lyase
   2,4,6/3,5-Pentahydroxycyclohexanone => 3D-3,5/4-Trihydroxycyclohexane-1,2-dione + H2O  (cytosol)
   Genes: K03335

728. 3D-(3,5/4)-trihydroxycyclohexane-1,2-dione acylhydrolase (decyclizing)
   3D-3,5/4-Trihydroxycyclohexane-1,2-dione + H2O => 5-Deoxy-D-glucuronate  (cytosol)
   Genes: K03336

729. 5-deoxy-D-glucuronate aldose-ketose-isomerase
   5-Deoxy-D-glucuronate => 2-Deoxy-5-keto-D-gluconic acid  (cytosol)
   Genes: K03337

730. ATP:5-dehydro-2-deoxy-D-gluconate 6-phosphotransferase
   2-Deoxy-5-keto-D-gluconic acid + ATP => 2-Deoxy-5-keto-D-gluconic acid 6-phosphate + ADP  (cytosol)
   Genes: K03338

731. 2-deoxy-5-keto-D-gluconic acid 6-phosphate dihydroxyacetone phosphate-lyase
   2-Deoxy-5-keto-D-gluconic acid 6-phosphate => 3-Oxopropanoate + Glycerone phosphate  (cytosol)
   Genes: K03339

732. nitrous-oxide:NAD+ oxidoreductase
   2 Nitric oxide + NADH + H+ => Nitrous oxide + NAD+ + H2O  (cytosol)
   Genes: K15877

733. R10407
   2-Amino-2-deoxy-D-gluconate + Protein N(pi)-phospho-L-histidine => D-Glucosaminate-6-phosphate + Protein histidine  (cytosol)
   Genes: K17464 or K17465 or K17466 or K17467

734. D-glucosaminate-6-phosphate ammonia-lyase;
   D-Glucosaminate-6-phosphate => 2-Dehydro-3-deoxy-6-phospho-D-gluconate + Ammonia  (cytosol)
   Genes: K17468

735. 2-dehydro-3-deoxy-6-phospho-D-gluconate D-glyceraldehyde-3-phosphate-lyase (pyruvate-forming)
   2-Dehydro-3-deoxy-6-phospho-D-gluconate => D-Glyceraldehyde 3-phosphate + Pyruvate  (cytosol)
   Genes: K01625 or K11395 or K17463 or K28887

736. rxn07832
   Trinitrotoluene + 2 NADH + 2 H+ => 2-Hydroxylamino-4,6-dinitrotoluene + 2 NAD+ + H2O  (cytosol)
   Genes: K10678 or K10679 or K10680

737. rxn07833
   2-Hydroxylamino-4,6-dinitrotoluene + NADH + H+ => 2-Amino-4,6-dinitrotoluene + NAD+ + H2O  (cytosol)

738. rxn07834
   2-Amino-4,6-dinitrotoluene + 3 NADH + 3 H+ => 2,6-Diamino-4-nitrotoluene + 3 NAD+ + 2 H2O  (cytosol)

739. rxn07820
   2,6-Diamino-4-nitrotoluene => 2,4,6-Triaminotoluene  (cytosol)

740. rxn07830
   2,4,6-Triaminotoluene => 2,4,6-Trihydroxytoluene  (cytosol)

741. rxn07831
   2,4,6-Trihydroxytoluene => 4-Cresol  (cytosol)

742. rxn07823
   2-Amino-4,6-dinitrotoluene => 2-Amino-4-nitrotoluene  (cytosol)

743. R09230
   2-Amino-4-nitrotoluene + 3 NADH + 3 H+ => 2,4-Diaminotoluene + 3 NAD+ + 2 H2O  (cytosol)

744. R09240
   2-Amino-4-nitrotoluene + 3 NADPH + 3 H+ => 2,4-Diaminotoluene + 3 NADP+ + 2 H2O  (cytosol)

745. rxn07835
   2-Amino-4,6-dinitrotoluene + 3 NADH + 3 H+ => 2,4-Diamino-6-nitrotoluene + 3 NAD+ + 2 H2O  (cytosol)

746. rxn07817
   2,4-Diamino-6-nitrotoluene => 2,4,6-Triaminotoluene  (cytosol)

747. rxn07824
   2,4-Diamino-6-nitrotoluene => 2,4-Diamino-6-hydroxylaminotoluene  (cytosol)
   Genes: K00169 or K00170 or K00171 or K00172 or K00189 or K00196 or K00198 or K06281 or K06282 or K23548 or K23549

748. rxn07825
   2,4-Diamino-6-hydroxylaminotoluene => 2,4,6-Triaminotoluene  (cytosol)
   Genes: K11180 or K11181 or K27196

749. R09232
   2,4-Dinitrotoluene + 3 NADH + 3 H+ => 4-Amino-2-nitrotoluene + 3 NAD+ + 2 H2O  (cytosol)

750. R09243
   4-Amino-2-nitrotoluene + 3 NADPH + 3 H+ => 2,4-Diaminotoluene + 3 NADP+ + 2 H2O  (cytosol)

751. R09235
   4-Amino-2-nitrotoluene + 3 NADH + 3 H+ => 2,4-Diaminotoluene + 3 NAD+ + 2 H2O  (cytosol)

752. 4-hydroxyphenylacetate,NADPH:oxygen oxidoreductase (1-hydroxylating)
   4-Hydroxyphenylacetate + Oxygen + NADPH + H+ => Homogentisate + NADP+ + H2O  (cytosol)

753. rxn01824
   Homogentisate + Oxygen + NADPH => Gentisate aldehyde + CO2 + NADP+ + H+ + H2O  (cytosol)

754. rxn01826
   Homogentisate + Oxygen => Gentisate aldehyde + CO2 + H2O  (cytosol)

755. homogentisate:oxygen 1,2-oxidoreductase (decyclizing)
   Homogentisate + Oxygen => 4-Maleylacetoacetate  (cytosol)
   Genes: K00451

756. 4-maleylacetoacetate cis-trans-isomerase
   4-Maleylacetoacetate => 4-Fumarylacetoacetate  (cytosol)
   Genes: K01800

757. nitrosobenzene:NADP+ oxidoreductase
   Nitrobenzene + NADPH + H+ => Nitrosobenzene + NADP+ + H2O  (cytosol)
   Genes: K15057

758. hydroxylaminobenzene:NADP+ oxidoreductase
   Nitrosobenzene + NADPH + H+ => Hydroxylaminobenzene + NADP+  (cytosol)
   Genes: K15057

759. S-adenosyl-L-methionine:(2R)-2-hydroxy-4-(methylsulfanyl)butanoate S-methyltransferase
   S-Adenosyl-L-methionine + (2R)-2-Hydroxy-4-(methylsulfanyl)butanoate => S-Adenosyl-L-homocysteine + (2R)-4-(Dimethylsulfaniumyl)-2-hydroxybutanoate  (cytosol)
   Genes: K24666 or K28065

760. R13447
   (2R)-4-(Dimethylsulfaniumyl)-2-hydroxybutanoate => S,S-Dimethyl-beta-propiothetin  (cytosol)
   Genes: K28065 or K28066

761. R13453
   S,S-Dimethyl-beta-propiothetin + ATP + CoA => Dimethyl sulfide + Propenoyl-CoA + ADP + Orthophosphate  (cytosol)
   Genes: K28072

762. S,S-dimethyl-beta-propiothetin dimethyl-sulfide-lyase
   S,S-Dimethyl-beta-propiothetin => Dimethyl sulfide + Acrylic acid  (cytosol)
   Genes: K16953 or K28067 or K28068 or K28069

763. R13454
   Acrylic acid => Propenoyl-CoA  (cytosol)
   Genes: K28070

764. AMID5
   Acrylic acid + Ammonia => Acrylamide + H2O  (cytosol)
   Genes: K01426

765. acrylamide hydro-lyase
   Acrylamide => Acrylonitrile + H2O  (cytosol)
   Genes: K01721 or K20807

766. acrylonitrile aminohydrolase
   Acrylonitrile + 2 H2O => Acrylic acid + Ammonia  (cytosol)
   Genes: K01502

767. R13556
   Acrylic acid => Propanoate  (cytosol)
   Genes: K28483 or K28484

768. R13452
   S,S-Dimethyl-beta-propiothetin + H2O => Dimethyl sulfide + 3-Hydroxypropanoate  (cytosol)
   Genes: K28073

769. salicylaldehyde:NAD+ oxidoreductase
   Salicylaldehyde + NAD+ + H2O => Salicylate + NADH + H+  (cytosol)
   Genes: K00152

770. salicylate,NADH:oxygen oxidoreductase (5-hydroxylating)
   Salicylate + NADH + Oxygen + H+ => 2,5-Dihydroxybenzoate + NAD+ + H2O  (cytosol)
   Genes: K14578 or K14581 or K18242 or K18243

771. salicylate,NADPH:oxygen oxidoreductase (5-hydroxylating)
   Salicylate + NADPH + Oxygen + H+ => 2,5-Dihydroxybenzoate + NADP+ + H2O  (cytosol)
   Genes: K14578 or K14581 or K18242 or K18243

772. salicylate,NADH:oxygen oxidoreductase (1-hydroxylating, decarboxylating)
   Salicylate + Oxygen + NADH + H+ => Catechol + CO2 + NAD+ + H2O  (cytosol)
   Genes: K00480

773. 5-formyl-3-hydroxy-2-methylpyridine-4-carboxylate:NAD+ 5-oxidoreductase
   3-Hydroxy-2-methylpyridine-4,5-dicarboxylate + NADH + H+ => 2-Methyl-3-hydroxy-5-formylpyridine-4-carboxylate + H2O + NAD+  (cytosol)
   Genes: K18612

774. rxn02260
   3-Hydroxypropionyl-CoA + Orthophosphate + ADP => 3-Hydroxypropanoate + CoA + ATP  (cytosol)
   Genes: K18594

775. 4-carboxy-2-hydroxymuconate semialdehyde hemiacetal:NADP+ 2-oxidoreductase
   2-Hydroxy-2-hydropyrone-4,6-dicarboxylate + NADP+ => 2-Pyrone-4,6-dicarboxylate + NADPH + H+  (cytosol)
   Genes: K10219

776. naphthalene,NADH:oxygen oxidoreductase (1,2-hydroxylating)
   Naphthalene + Oxygen + NADH + H+ => cis-1,2-Dihydronaphthalene-1,2-diol + NAD+  (cytosol)
   Genes: K14578 or K14579 or K14580 or K14581

777. cis-1,2-dihydronaphthalene-1,2-diol:NAD+ 1,2-oxidoreductase
   cis-1,2-Dihydronaphthalene-1,2-diol + NAD+ => Naphthalene-1,2-diol + NADH + H+  (cytosol)
   Genes: K14582

778. 3-hydroxyphenylacetate,NADPH:oxygen oxidoreductase (6-hydroxylating)
   3-Hydroxyphenylacetate + Oxygen + NADPH + H+ => Homogentisate + NADP+ + H2O  (cytosol)
   Genes: K10438

779. gamma-hexachlorocyclohexane chloride-lyase
   Lindane => gamma-Pentachlorocyclohexene + Hydrochloric acid  (cytosol)
   Genes: K15236

780. gamma-pentachlorocyclohexene chloride-lyase
   gamma-Pentachlorocyclohexene => 1,3,4,6-Tetrachloro-1,4-cyclohexadiene + Hydrochloric acid  (cytosol)
   Genes: K15236

781. 5-amino-6-(D-ribitylamino)uracil:L-tyrosine 4-hydroxybenzyltransferase
   5-Amino-6-(1-D-ribitylamino)uracil + L-Tyrosine + S-Adenosyl-L-methionine => 5-Amino-5-(4-hydroxybenzyl)-6-(D-ribitylimino)-5,6-dihydrouracil + Iminoglycine + L-Methionine + 5'-Deoxyadenosine  (cytosol)
   Genes: K11779 or K11781

782. S-adenosyl-L-methionine:L-methionine S-methyltransferase
   S-Adenosyl-L-methionine + L-Methionine => S-Adenosyl-L-homocysteine + S-Methyl-L-methionine  (cytosol)
   Genes: K28064

783. R13449
   S-Methyl-L-methionine => 3-Aminopropyl(dimethyl)sulfanium  (cytosol)

784. R13450
   3-Aminopropyl(dimethyl)sulfanium => 3-Dimethylsulfoniopropionaldehyde  (cytosol)

785. R13451
   3-Dimethylsulfoniopropionaldehyde => S,S-Dimethyl-beta-propiothetin  (cytosol)

786. R13448
   L-Methionine => 4-Methylthio-2-oxobutanoic acid  (cytosol)

787. 5-amino-5-(4-hydroxybenzyl)-6-(D-ribitylimino)-5,6-dihydrouracil ammonia-lyase (7,8-didemethyl-8-hydroxy-5-deazariboflavin-forming)
   5-Amino-5-(4-hydroxybenzyl)-6-(D-ribitylimino)-5,6-dihydrouracil + S-Adenosyl-L-methionine => 7,8-Didemethyl-8-hydroxy-5-deazariboflavin + Ammonia + L-Methionine + 5'-Deoxyadenosine  (cytosol)
   Genes: K11779 or K11780

788. (2S)-lactyl-2-diphospho-5'-guanosine:7,8-didemethyl-8-hydroxy-5-deazariboflavin 2-phospho-L-lactate transferase
   7,8-Didemethyl-8-hydroxy-5-deazariboflavin + (2S)-Lactyl-2-diphospho-5'-guanosine => Coenzyme F420-0 + GMP  (cytosol)
   Genes: K11212

789. rxn03790
   Tetrachloroethene + 2 H+ => Trichloroethene + Hydrochloric acid  (cytosol)
   Genes: K21647 or K21648

790. R09146
   Trichloroethene => Chloral  (cytosol)

791. R09150
   Chloral => Trichloroacetate  (cytosol)

792. R09158
   Trichloroacetate => CO2  (cytosol)

793. R09157
   Trichloroacetate + 2 H2O => Oxalate + 3 Hydrochloric acid  (cytosol)

794. rxn03792
   Trichloroethene + 2 H+ => cis-1,2-Dichloroethene + Hydrochloric acid  (cytosol)
   Genes: K21647 or K21648

795. rxn03794
   cis-1,2-Dichloroethene + 2 H+ => Vinyl chloride + Hydrochloric acid  (cytosol)

796. rxn03789
   Vinyl chloride + 2 H+ => Ethylene + Hydrochloric acid  (cytosol)

797. chloroethylene,NADH:oxygen oxidoreductase
   Vinyl chloride + NADH + H+ + Oxygen => Chloroethylene oxide + NAD+ + H2O  (cytosol)
   Genes: K22353 or K22354 or K22355 or K22356 or K22357 or K22358 or K22359 or K22360 or K22361 or K22362

798. rxn03791
   Trichloroethene + 2 H+ => trans-1,2-Dichloroethene + Hydrochloric acid  (cytosol)
   Genes: K21647 or K21648

799. rxn03793
   trans-1,2-Dichloroethene + 2 H+ => Vinyl chloride + Hydrochloric acid  (cytosol)

800. R09147
   Trichloroethene => TCE epoxide  (cytosol)

801. R09145
   TCE epoxide => Formate  (cytosol)

802. R09144
   TCE epoxide => Glyoxylate  (cytosol)

803. R09143
   TCE epoxide => Dichloroacetate  (cytosol)

804. R09142
   TCE epoxide => CO  (cytosol)

805. R09141
   Trichloroethene + NADH + H+ + Oxygen => TCE epoxide + NAD+ + H2O  (cytosol)

806. trichloroethene,NADH:oxygen oxidoreductase (formate-forming)
   Trichloroethene + Oxygen + 2 H2O + NADH + H+ => 2 Formate + 3 Hydrochloric acid + NAD+  (cytosol)
   Genes: K03268 or K16268 or K18089 or K18090

807. nitrobenzene 1,2-dioxygenase
   Nitrobenzene + Oxygen + NADH + H+ => Catechol + Nitrite + NAD+  (cytosol)
   Genes: K14578 or K14579 or K14580 or K14581

808. ATP:D-fructose 1-phosphotransferase
   ATP + D-Fructose => ADP + D-Fructose 1-phosphate  (cytosol)
   Genes: K00846 or K27475

809. D-fructose 1-phosphate D-glyceraldehyde-3-phosphate-lyase
   D-Fructose 1-phosphate => Glycerone phosphate + D-Glyceraldehyde  (cytosol)
   Genes: K01622 or K01623 or K01624 or K11645 or K16305 or K16306

810. D-glyceraldehyde:NADP+ oxidoreductase
   D-Glyceraldehyde + NADP+ + H2O => D-Glycerate + NADPH + H+  (cytosol)
   Genes: K18128

811. 2-carboxy-2,5-dihydro-5-oxofuran-2-acetate lyase (decyclizing)
   2-Carboxy-2,5-dihydro-5-oxofuran-2-acetate => 3-Carboxy-cis,cis-muconate  (cytosol)
   Genes: K01857

812. N,N,N-trimethylamine,NADPH:oxygen oxidoreductase (N-oxide-forming)
   Trimethylamine + NADPH + H+ + Oxygen => Trimethylamine N-oxide + NADP+ + H2O  (cytosol)
   Genes: K18277

813. rxn03748
   2,6-Dichlorophenol + Oxygen + NADH + H+ => 2,6-Dichlorohydroquinone + NAD+ + H2O  (cytosol)

814. 9H-carbazole,NADH:oxygen oxidoreductase (2,3-hydroxylating)
   Carbazole + Oxygen + NADH + H+ => 2'-Aminobiphenyl-2,3-diol + NAD+  (cytosol)
   Genes: K15751 or K15752 or K15753

815. rxn03715
   2'-Aminobiphenyl-2,3-diol + Oxygen => 2-Hydroxy-6-oxo-(2'-aminophenyl)-hexa-2,4-dienoate  (cytosol)
   Genes: K15754 or K15755

816. 2-hydroxy-6-oxo-(2'-aminophenyl)-hexa-2,4-dienoate benzoylhydrolase
   2-Hydroxy-6-oxo-(2'-aminophenyl)-hexa-2,4-dienoate + H2O => 2-Hydroxy-2,4-pentadienoate + Anthranilate  (cytosol)
   Genes: K15756

817. anthranilate,NADPH:oxygen oxidoreductase (3-hydroxylating, deaminating)
   Anthranilate + Oxygen + NADPH + H+ => 2,3-Dihydroxybenzoate + Ammonia + NADP+  (cytosol)

818. anthranilate:CoA ligase (AMP-forming)
   ATP + Anthranilate + CoA => AMP + Diphosphate + Anthraniloyl-CoA  (cytosol)
   Genes: K08295 or K09460 or K18000

819. anthranilyl-CoA,NADH:oxygen oxidoreductase (de-aromatizing)
   Anthraniloyl-CoA + Oxygen + 2 NADH + 2 H+ => 2-Amino-5-oxocyclohex-1-enecarbonyl-CoA + H2O + 2 NAD+  (cytosol)
   Genes: K09461

820. rxn03835
   2-Amino-5-oxocyclohex-1-enecarbonyl-CoA + 2 H2O => 1,4-Cyclohexanedione + Ammonia + CO2 + CoA  (cytosol)

821. rxn03865
   Anthraniloyl-CoA + 2 H+ => Benzoyl-CoA + Ammonia  (cytosol)

822. anthranilyl-CoA,NADH:oxygen oxidoreductase (de-aromatizing)
   Anthraniloyl-CoA + Oxygen + 2 NADPH + 2 H+ => 2-Amino-5-oxocyclohex-1-enecarbonyl-CoA + H2O + 2 NADP+  (cytosol)
   Genes: K09461

823. anthranilate,NADPH:oxygen oxidoreductase (1,2-hydroxylating, deaminating, decarboxylating)
   Anthranilate + Oxygen + NADPH + H+ => Catechol + Ammonia + CO2 + NADP+  (cytosol)
   Genes: K05599 or K05600 or K11311 or K16319 or K16320 or K18248 or K18249

824. anthranilate,NADH:oxygen oxidoreductase (1,2-hydroxylating, deaminating, decarboxylating)
   Anthranilate + Oxygen + NADH + H+ => Catechol + Ammonia + CO2 + NAD+  (cytosol)
   Genes: K05599 or K05600 or K11311 or K16319 or K16320 or K18248 or K18249

825. D-galactonate hydro-lyase
   D-Galactonate => 2-Dehydro-3-deoxy-D-galactonate + H2O  (cytosol)
   Genes: K01684 or K05308

826. 2-dehydro-3-deoxy-D-galactonate D-glyceraldehyde-lyase (pyruvate-forming)
   2-Dehydro-3-deoxy-D-galactonate => Pyruvate + D-Glyceraldehyde  (cytosol)
   Genes: K11395 or K18127

827. (R)-methylmalonyl-CoA CoA-carbonylmutase
   (R)-Methylmalonyl-CoA => Succinyl-CoA  (cytosol)
   Genes: K01847 or K01848 or K01849

828. guanylurea amidohydrolase
   Guanylurea + H2O => Guanidine + Ammonia + CO2  (cytosol)
   Genes: K28690

829. guanidine:carbon-dioxide ligase (ADP-forming)
   ATP + Guanidine + HCO3- => ADP + Orthophosphate + Carboxyguanidine  (cytosol)
   Genes: K01941

830. carboxyguanidine iminohydrolase
   Carboxyguanidine + H2O => Urea-1-carboxylate + Ammonia  (cytosol)
   Genes: K28692 or K28693

831. L-galactonate:NADP+ oxidoreductase
   L-Galactonate + NADP+ => D-Galacturonate + NADPH + H+  (cytosol)
   Genes: K18106 or K19634 or K19642

832. D-galacturonate aldose-ketose-isomerase
   D-Galacturonate => D-Tagaturonate  (cytosol)
   Genes: K01812

833. D-tagaturonate 3-epimerase
   D-Tagaturonate => D-Fructuronate  (cytosol)
   Genes: K21619

834. trithionate thiosulfohydrolase
   Trithionate + H2O => Thiosulfate + Sulfate  (cytosol)

835. rxn04471
   cis-1,2-Cyclohexanediol + NAD+ => 2-Hydroxycyclohexan-1-one + NADH  (cytosol)

836. 2-hydroxycyclohexan-1-one:NAD+ oxidoreductase
   2-Hydroxycyclohexan-1-one + NAD+ => Cyclohexane-1,2-dione + NADH + H+  (cytosol)

837. rxn04472
   NADPH + 2-Hydroxycyclohexan-1-one + H+ + Oxygen => NADP+ + 1-Oxa-2-oxo-3-hydroxycycloheptane + H2O  (cytosol)
   Genes: K03379

838. 3,6-anhydro-alpha-L-galactopyranose:NAD+ 1-oxidoredutase
   3,6-Anhydro-alpha-L-galactopyranose + NAD+ + H2O => 3,6-Anhydro-L-galactonate + NADH + H+  (cytosol)
   Genes: K20548

839. hydroxymethylfurfural reductase (NADH) activity
   5-Hydroxymethyl-2-furaldehyde + NADH + H+ => 5-Hydroxymethylfurfuryl alcohol + NAD+  (cytosol)

840. epiandrosterone:NAD+ oxidoreductase
   Epiandrosterone + NAD+ => 5alpha-Androstane-3,17-dione + NADH + H+  (cytosol)
   Genes: K05296

841. nitric-oxide:oxidized azurin oxidoreductase
   Nitric oxide + H2O + Oxidized azurin => Nitrite + Reduced azurin + H+  (cytosol)
   Genes: K00368 or K15864

842. R09201
   2,4-Dichlorotoluene + NADH + Oxygen + H+ => 4,6-Dichloro-3-methyl-cis-1,2-dihydroxycyclohexa-3,5-diene + NAD+  (cytosol)

843. R09213
   4,6-Dichloro-3-methyl-cis-1,2-dihydroxycyclohexa-3,5-diene + NAD+ => 4,6-Dichloro-3-methylcatechol + NADH + H+  (cytosol)

844. 4,6-dichloro-3-methylcatechol dioxygenase
   4,6-Dichloro-3-methylcatechol + Oxygen => 3,5-Dichloro-2-methylmuconate  (cytosol)

845. chloromuconate chloromuconate
   3,5-Dichloro-2-methylmuconate => 3,5-Dichloro-2-methylmuconolactone  (cytosol)
   Genes: K01860

846. chloromuconate cycloisomerase
   3,5-Dichloro-2-methylmuconolactone => 3-Chloro-2-methyldienelactone + Hydrochloric acid  (cytosol)
   Genes: K01860

847. dienelactone hydrolase
   3-Chloro-2-methyldienelactone + H2O => 3-Chloro-2-methylmaleylacetate  (cytosol)
   Genes: K01061

848. chloromuconate cycloisomerase
   3,5-Dichloro-2-methylmuconate => 2-Chloro-5-methyl-cis-dienelactone + Hydrochloric acid  (cytosol)
   Genes: K01860

849. dienelactone hydrolase
   2-Chloro-5-methyl-cis-dienelactone + H2O => 2-Chloro-5-methylmaleylacetate  (cytosol)
   Genes: K01061

850. maleylacetate reductase
   2-Chloro-5-methylmaleylacetate + NADH + H+ => 5-Methylmaleylacetate + NAD+ + Hydrochloric acid  (cytosol)
   Genes: K00217

851. maleylacetate reductase
   5-Methylmaleylacetate + NADH + H+ => 2-Methyl-3-oxoadipate + NAD+  (cytosol)
   Genes: K00217

852. N-succinyl-LL-2,6-diaminoheptanedioate amidohydrolase
   N-Succinyl-LL-2,6-diaminoheptanedioate + H2O => Succinate + LL-2,6-Diaminoheptanedioate  (cytosol)
   Genes: K01439

853. LL-2,6-diaminoheptanedioate 2-epimerase
   LL-2,6-Diaminoheptanedioate => meso-2,6-Diaminoheptanedioate  (cytosol)
   Genes: K01778

854. meso-2,6-diaminoheptanedioate carboxy-lyase (L-lysine-forming)
   meso-2,6-Diaminoheptanedioate => L-Lysine + CO2  (cytosol)
   Genes: K01586 or K12526

855. L-lysine carboxy-aminomethylmutase
   L-Lysine => (2R,3R)-3-Methylornithine  (cytosol)
   Genes: K16180

856. R10011
   L-Lysine + (2R,3R)-3-Methylornithine + ATP => (2R,3R)-3-Methylornithinyl-N6-lysine + Products of ATP breakdown  (cytosol)
   Genes: K16181

857. R10012
   (2R,3R)-3-Methylornithinyl-N6-lysine + NAD+ + H2O => (2R,3R)-3-Methylglutamyl-5-semialdehyde-N6-lysine + Ammonia + NADH + H+  (cytosol)
   Genes: K16182

858. L-pyrrolysine synthase
   (2R,3R)-3-Methylglutamyl-5-semialdehyde-N6-lysine => L-Pyrrolysine + H2O  (cytosol)

859. L-lysine,NADPH:oxygen oxidoreductase (6-hydroxylating)
   L-Lysine + Oxygen + NADPH + H+ => N6-Hydroxy-L-lysine + NADP+ + H2O  (cytosol)
   Genes: K03897

860. lysine racemase
   L-Lysine => D-Lysine  (cytosol)
   Genes: K25316 or K25317

861. D-lysine:2-oxocarboxylate aminotransferase
   D-Lysine + 2-Oxo acid => 6-Amino-2-oxohexanoate + D-Amino acid  (cytosol)
   Genes: K00824

Subsystem: Microbial metabolism in diverse environments